Model Exported from COBRA Toolbox (beggi9/ElAA4): Unassigned
Organism: an organism or community that the file does not name
11 reactions and 24 genes.

- H+ [cytoplasm] + 2 Chloride [periplasm] -> H+ [periplasm] + 2 Chloride [cytoplasm]. Chloride transport out via proton antiport (2:1) (periplasm), encoded by COBRAProtein401 [BUE86_RS10485].
- 70.4555 H2O [cytoplasm] + 75.7126 ATP [cytoplasm] + 0.000223333 Menaquinol 8 [cytoplasm] + 0.00183133 NAD+ [cytoplasm] + 0.000223333 S-Adenosyl-L-methionine [cytoplasm] + 0.000223333 Ubiquinol-8 [cytoplasm] + 0.285551 L-Glutamate [cytoplasm] + 0.000223333 2-Demethylmenaquinol 8 [cytoplasm] + 0.0005762 CoA [cytoplasm] + 0.138712 L-Tyrosine [cytoplasm] + 0.000446667 NADP+ [cytoplasm] + 0.297744 L-Serine [cytoplasm] + 0.215972 GTP [cytoplasm] + 0.268672 L-Aspartate [cytoplasm] + 0.0233578 Phosphatidylglycerol (dihexadecanoyl, n-C16:0) [periplasm] + 0.283099 L-Threonine [cytoplasm] + 0.211314 L-Lysine [cytoplasm] + 0.188824 L-Asparagine [cytoplasm] + 0.221276 L-Glutamine [cytoplasm] + 0.384705 Glycine [cytoplasm] + 0.00674427 Spermidine [cytoplasm] + 0.000223333 FAD [cytoplasm] + 0.142877 CTP [cytoplasm] + 0.000702799 Manganese [cytoplasm] + 0.125551 UTP [cytoplasm] + 0.0257843 DGTP [cytoplasm] + 0.000223333 10-Formyltetrahydrofolate [cytoplasm] + 0.000223333 5,6,7,8-Tetrahydrofolate [cytoplasm] + 0.0257307 DTTP [cytoplasm] + 0.0257843 DCTP [cytoplasm] + 0.00682518 Fe2+ [cytoplasm] + 0.000223333 Protoheme [cytoplasm] + 0.0257307 DATP [cytoplasm] + 0.504715 L-Alanine [cytoplasm] + 0.0134953 Two disacharide linked murein units, pentapeptide crosslinked tetrapeptide (A2pm->D-ala) (middle of chain) [periplasm] + 0.0332705 Putrescine [cytoplasm] + 0.00529084 Calcium [cytoplasm] + 5.53526e-05 Undecaprenyl diphosphate [cytoplasm] + 0.00529084 Chloride [cytoplasm] + 2.64542e-05 [2Fe-2S] iron-sulfur cluster [cytoplasm] + 0.000264542 [4Fe-4S] iron-sulfur cluster [cytoplasm] + 0.547813 L-Leucine [cytoplasm] + 0.00034655 Zinc [cytoplasm] + 0.0526251 L-Cysteine [cytoplasm] + 0.228133 L-Proline [cytoplasm] + 7.05445e-06 Molybdate [cytoplasm] + 2.55724e-05 Co2+ [cytoplasm] + 0.000223333 5,10-Methylenetetrahydrofolate [cytoplasm] + 0.000720435 Copper [cytoplasm] + 0.000223333 Reduced glutathione [cytoplasm] + 0.197612 L-Phenylalanine [cytoplasm] + 0.288389 L-Arginine [cytoplasm] + 0.000223333 Thiamine diphosphate [cytoplasm] + 0.000223333 Pyridoxal 5'-phosphate [cytoplasm] + 0.2872 L-Isoleucine [cytoplasm] + 0.141178 L-Methionine [cytoplasm] + 0.157546 Glycogen [cytoplasm] + 0.000223333 Riboflavin [cytoplasm] + 0.0973266 Phosphatidylethanolamine (dihexadecanoyl, n-C16:0) [periplasm] + 0.00440903 Sulfate [cytoplasm] + 0.000223333 5-Methyltetrahydrofolate [cytoplasm] + 0.00793625 Iron (Fe3+) [cytoplasm] + 0.0793482 L-Tryptophan [cytoplasm] + 2e-06 Biotin [cytoplasm] + 0.00832876 Core oligosaccharide lipid A [cytoplasm] + 0.00648836 Cardiolipin (tetrahexadecanoyl, n-C16:0) [periplasm] + 0.00881806 Magnesium [cytoplasm] + 0.116311 L-Histidine [cytoplasm] + 0.000223333 Siroheme [cytoplasm] + 0.371278 L-Valine [cytoplasm] + 0.198406 Potassium [cytoplasm] -> 75.55 H+ [cytoplasm] + 0.75 Diphosphate [cytoplasm] + 75.55 ADP [cytoplasm] + 75.5456 Phosphate [cytoplasm]. Biomass, no gene assigned.
- 2.5 H+ [cytoplasm] + Ubiquinol-8 [cytoplasm] + 0.5 O2 [cytoplasm] -> H2O [cytoplasm] + Ubiquinone-8 [cytoplasm] + 2.5 H+ [extracellular]. Cytochrome oxidase bo3 (ubiquinol-8: 2.5 protons), encoded by COBRAProtein457 [BUE86_RS09575] and COBRAProtein458 [BUE86_RS09580] and COBRAProtein456 [BUE86_RS09570] and COBRAProtein459 [BUE86_RS09585].
- NADPH + 2 Flavodoxin semi oxidized -> H+ + NADP+ + 2 Flavodoxin reduced in the cytoplasm. Flavodoxin reductase (NADPH), encoded by (COBRAProtein610 [BUE86_RS14855] and COBRAProtein611 [BUE86_RS18685]) or (COBRAProtein609 [BUE86_RS08000] and COBRAProtein610 [BUE86_RS14855]). MetaNetX MNXR99599.
- D-Glucose [extracellular] <-> D-Glucose [periplasm]. Glucose transport via diffusion (extracellular to periplasm), encoded by COBRAProtein4 [BUE86_RS22600] or COBRAProtein1 [BUE86_RS02560] or COBRAProtein2 [BUE86_RS10060] or COBRAProtein11 [BUE86_RS13010] or COBRAProtein3 [BUE86_RS21540].
- Glutaredoxin (oxidized) + 2 Reduced glutathione -> Glutaredoxin (reduced) + Oxidized glutathione in the cytoplasm. Glutaredoxin reductase (EC 1.8.4.2), encoded by COBRAProtein732 [BUE86_RS13675] or COBRAProtein730 [BUE86_RS04645] or COBRAProtein731 [BUE86_RS07155]. MetaNetX MNXR100431.
- H2O + CO2 <-> H+ + Bicarbonate in the cytoplasm. HCO3 equilibration reaction (EC 4.2.1.1), encoded by COBRAProtein760 [BUE86_RS10595] or COBRAProtein759 [BUE86_RS04715]. Rhea 10749, 10748; KEGG R10092, R00132; MetaNetX MNXR100482.
- Chorismate <-> Isochorismate in the cytoplasm. Isochorismate synthase (EC 5.4.4.2), encoded by COBRAProtein790 [BUE86_RS08410] or COBRAProtein791 [BUE86_RS21410].
- 3 H+ [periplasm] + 2 Sodium [cytoplasm] -> 3 H+ [cytoplasm] + 2 Sodium [periplasm]. Sodium proton antiporter (H:NA is 1.5) (periplasm), encoded by COBRAProtein971 [BUE86_RS00740] or COBRAProtein972 [BUE86_RS11095].
- 2 H+ + 2 Superoxide anion -> O2 + Hydrogen peroxide in the cytoplasm. Superoxide dismutase (EC 1.15.1.1), encoded by COBRAProtein1202 [BUE86_RS14790] or COBRAProtein1201 [BUE86_RS04655]. Rhea 20696, 20699; KEGG R00275; MetaNetX MNXR104498.
- H2O + ATP -> H+ + ADP + Phosphate in the cytoplasm. ATP maintenance requirement (EC 3.6.1.5, 3.6.3.34, 3.6.3.20, 3.6.3.53, 3.6.3.8, 3.6.3.32, 3.6.4.12, 3.6.3.48, 3.6.3.40, 3.6.3.9, 3.6.3.23, 3.6.3.22, 3.6.3.54, 3.6.3.1, 3.6.1.8, 3.6.3.29, 3.6.3.17, 3.6.3.50, 3.6.3.39, 3.6.3.19, 3.6.3.4, 3.6.3.35, 3.6.3.16, 3.6.4.4, 3.6.3.37, 3.6.4.8, 3.6.3.31, 3.6.3.6, 3.6.4.5, 3.6.3.52, 3.6.3.2, 3.6.3.14, 3.6.3.51, 3.6.3.25, 3.6.3.38, 3.6.3.33, 3.6.3.43, 3.6.4.10, 3.6.4.13, 3.6.3.3, 3.6.3.10, 3.6.3.24, 3.6.3.44, 3.6.3.15, 3.6.3.5, 3.6.1.3, 3.6.1.15, 3.6.4.2, 3.6.4.3, 3.6.3.42, 3.6.3.11, 3.6.3.28, 3.6.3.30, 3.6.4.1, 3.6.4.11, 3.6.3.47, 3.6.4.6, 3.6.3.36, 3.6.3.21, 3.6.3.12, 3.6.3.18, 3.6.3.26, 3.6.3.27, 3.6.3.7, 3.6.4.9, 3.6.4.7, 3.6.3.46, 3.6.3.41, 3.6.3.49), no gene assigned. Rhea 13066, 13065; KEGG R00086; MetaNetX MNXR96131.